CA (cumbof/muODE): bile acid 7beta-dehydroxylation
Organism: an organism or community that the file does not name
4 reactions and 3 genes.

reaction | equation | compartment | EC | gene rule | PMID
rxn36658_c0: BAIAEUBSP-RXN | NAD + Choloyl-CoA ⇌ 2 H+ + NADH + 3-dehydrocholoyl-CoA | cytosol | 1.1.1.395 | AAVN02000002_1_21 | -
rxn41554_c0: 3-dehydro-bile acid Δ4,6-reductase | H+ + NADH + 12alpha-Hydroxy-3-oxochola-4,6-dienoate → NAD + 12-alpha-hydroxy-3 oxochol-4-enoate | cytosol | 1.3.1.116 | AAVN02000002_1_296 or AAVN02000008_1_38 | -
rxn46416_c0: 3-hydroxy bile acid-CoA-ester 3-dehydrogenase | NAD + Chenodeoxycholoyl-CoA ⇌ 2 H+ + NADH + 3-dehydrochenodeoxycholoyl-CoA | cytosol | 1.1.1.395 | AAVN02000002_1_21 | -
rxn90081_c0: 3-dehydro-bile acid Δ4,6-reductase | H+ + NADH + 3-oxochol-4,6-dienoate-c0 → NAD + 3-oxochol-4-en-24-oate-c0 | cytosol | 1.3.1.116 | AAVN02000002_1_296 or AAVN02000008_1_38 | -